Urea cycle and metabolism of amino groups in Synechocystis sp. PCC 6803
Subsystem of data_sd07 (SysBioInra/RBApy), a genome-scale metabolic model of Synechocystis sp. PCC 6803. It holds 8 reactions and 9 genes.

reaction | equation | compartment | EC | gene rule | PMID
ACOTA: acetylornithine transaminase | N2-Acetyl-L-ornithine + 2-Oxoglutarate <=> L-Glutamate + N-Acetyl-L-glutamate 5-semialdehyde | cytosplasm | 2.6.1.11 | slr1022 | -
AGPR: N-acetyl-g-glutamyl-phosphate reductase | NADP+ + Phosphate + N-Acetyl-L-glutamate 5-semialdehyde <=> H+ + NADPH + N-Acetyl-L-glutamyl 5-phosphate | cytosplasm | 1.2.1.38 | sll0080 | -
ACGS: N-acetylglutamate synthase | Acetyl-CoA + L-Glutamate => H+ + N-Acetyl-L-glutamate + CoA | cytosplasm | 2.3.1.35 | sll1883 | -
ACGK: acetylglutamate kinase | ATP + N-Acetyl-L-glutamate => ADP + N-Acetyl-L-glutamyl 5-phosphate | cytosplasm | 2.7.2.8 | slr1898 | -
ORNTACr: ornithine transacetylase reversible | L-Glutamate + N2-Acetyl-L-ornithine <=> N-Acetyl-L-glutamate + Ornithine | cytosplasm | 2.3.1.35 | (sll1883) or (slr1653) | -
GLU5K: glutamate 5-kinase | ATP + L-Glutamate => ADP + L-Glutamate 5-phosphate | cytosplasm | 2.7.2.11 | slr2035 | -
G5SD: glutamate-5-semialdehyde dehydrogenase | H+ + NADPH + L-Glutamate 5-phosphate => NADP+ + Phosphate + L-Glutamate 5-semialdehyde | cytosplasm | 1.2.1.41 | (sll0373) or (sll0461) | -
ABTA: 4-aminobutyrate transaminase | 4-Aminobutanoate + 2-Oxoglutarate => L-Glutamate + Succinic semialdehyde | cytosplasm | 2.6.1.19 | (slr1022) or (sll0017) | -

Genes: slr1898, sll1883, slr1022, sll0080, sll0017, sll0373, sll0461, slr2035, slr1653